Pentose phosphate pathway in Gardnerella vaginalis
Subsystem of 2702.514 (emmamglass/bacterialvaginosis_interactions), a genome-scale metabolic model of Gardnerella vaginalis. It holds 17 reactions and 24 genes.
The model file names no subsystems; reactions are grouped by the subsystem or pathway that their identifiers have in BiGG, VMH, KEGG or MetaCyc, so a group may be only a fragment of its pathway.
Gene identifiers with a prefix, such as gvh:HMPREF9231_1168, appear to be sequence matches in KEGG and can belong to other species.

- Ribose 1-phosphate ⇌ alpha-D-Ribose 5-phosphate in the cytosol. Phosphoglucomutase (EC 5.4.2.2, 5.4.2.7), encoded by gvh:HMPREF9231_1168 or jaz:YQ44_22100 or stur:STURON_00823.
- D-Xylulose5-phosphate + alpha-D-Ribose 5-phosphate ⇌ Glyceraldehyde3-phosphate + Sedoheptulose7-phosphate in the cytosol. Transketolase (EC 2.2.1.1), encoded by gva:HMPREF0424_0902 or apv:Apar_0129.
- Glyceraldehyde3-phosphate + Sedoheptulose7-phosphate ⇌ D-fructose-6-phosphate + D-Erythrose4-phosphate in the cytosol. Transaldolase (EC 2.2.1.2), encoded by gvg:HMPREF0421_20790.
- D-Xylulose5-phosphate + D-Erythrose4-phosphate ⇌ Glyceraldehyde3-phosphate + 6-O-phosphonato-beta-D-fructofuranose in the cytosol. D-Fructose 6-phosphate:D-glyceraldehyde-3-phosphate glycolaldehyde transferase (EC 2.2.1.1), encoded by gva:HMPREF0424_0902 or apv:Apar_0129.
- deoxyribose-5-phosphate ⇌ Acetaldehyde + Glyceraldehyde3-phosphate in the cytosol. 2-Deoxy-D-Ribose-5-Phosphate Acetaldehyde-Lyase (D-Glyceraldehyde-3-Phosphate-Forming) (EC 4.1.2.4), encoded by gvh:HMPREF9231_0152.
- D-arabino-6-Phospho-hex-3-ulose ⇌ 6-O-phosphonato-beta-D-fructofuranose in the cytosol. D-Arabino-Hex-3-Ulose-6-Phosphate Isomerase (EC 5.3.1.27), encoded by gvg:HMPREF0421_21239.
- D-Ribose + ATP ⇌ ADP + H+ + ribose-5-phosphate in the cytosol. Ribokinase (EC 2.7.1.15), encoded by gvg:HMPREF0421_21161 or gvh:HMPREF9231_0080 or mbj:KQ51_01759 or phau:PH4a_17015 or gvh:HMPREF9231_0149.
- ribose-5-phosphate + ATP ⇌ AMP + H+ + PRPP in the cytosol. 5-phosphoribose pyrophosphorylase (EC 2.7.6.1), encoded by gvg:HMPREF0421_21160 or gvh:HMPREF9231_0708.
- ribose-5-phosphate ⇌ D-Ribulose5-phosphate in the cytosol. 5-phosphoribose isomerase (EC 5.3.1.6), encoded by gvh:HMPREF9231_1170.
- D-Ribulose5-phosphate ⇌ D-Xylulose5-phosphate in the cytosol. Erythrose-4-Phosphate Epimerase (EC 5.1.3.1), encoded by gvh:HMPREF9231_0758.
- Phosphate + D-Xylulose5-phosphate → H2O + Glyceraldehyde3-phosphate + Acetylphosphate in the cytosol. D-Xylulose 5-Phosphate D-Glyceraldehyde-3-Phosphate-Lyase (Adding Phosphate; Acetyl-Phosphate-Forming) (EC 4.1.2.22, 4.1.2.9), encoded by gvg:HMPREF0421_20576.
- NADP + 6-Phospho-D-gluconate ⇌ NADPH + CO2 + D-Ribulose5-phosphate in the cytosol. Phosphogluconate Dehydrogenase (Decarboxylating) (EC 1.1.1.351, 1.1.1.44), encoded by gvh:HMPREF9231_1258 or gvg:HMPREF0421_21329 or snu:SPNA45_01674.
- NADP + beta-D-Glucose 6-phosphate ⇌ NADPH + H+ + 6-phospho-D-glucono-1-5-lactone in the cytosol. 6-phosphoglucose dehydrogenase (EC 1.1.1.49), encoded by gvg:HMPREF0421_21326.
- 6-phospho-D-glucono-1-5-lactone + H2O ⇌ 6-Phospho-D-gluconate + H+ in the cytosol. 6-Phosphogluconolactonase (EC 3.1.1.31), encoded by gvg:HMPREF0421_21328.
- GLCN + ATP ⇌ ADP + H+ + 6-Phospho-D-gluconate in the cytosol. Gluconokinase (EC 2.7.1.12), encoded by gvg:HMPREF0421_20297.
- deoxyribose-1-phosphate ⇌ deoxyribose-5-phosphate in the cytosol. 2-Deoxy-D-ribose 1-phosphate 1,5-phosphomutase (EC 5.4.2.7), encoded by jaz:YQ44_22100.
- deoxyribose-5-phosphate + ADP + H+ ⇌ Thyminose + ATP in the cytosol. Deoxyribokinase (EC 2.7.1.15), encoded by gvg:HMPREF0421_21161 or gvh:HMPREF9231_0080 or mbj:KQ51_01759 or phau:PH4a_17015 or gvh:HMPREF9231_0149.